AGORA2 Enterococcus faecalis D6: Biotin metabolism
Organism: Enterococcus faecalis D6
3 reactions and 7 genes.

1. Biotin-amide amidohydrolase
   Biotin amide + H2O ⇌ Biotin + Ammonium  (cytosol)
   Genes: EFLG_RS14415 or EFLG_RS18005

2. biotin-carboxyl-carrier-protein:carbon-dioxide ligase (ADP-forming)
   Holocarboxylase (biotin covalent bound to Lys residue of apoC) + ATP + Bicarbonate → ADP + Carboxybiotin-carboxyl-carrier protein + H+ + phosphate  (cytosol)
   Genes: (unknown gene and EFLG_RS18540 and EFLG_RS15525 and EFLG_RS15535) or (WP_002397378.1 or WP_002394696.1)

3. Biotinidase (Biotin), EC 3.5.1.12
   Biocytin + H2O → Biotin + L-lysine  (cytosol)
   Genes: EFLG_RS18005 or EFLG_RS14415

Genes: EFLG_RS14415, EFLG_RS18005, EFLG_RS18540, EFLG_RS15525, EFLG_RS15535, WP_002397378.1, WP_002394696.1